One subsystem of Chang2011_MetabolicNetworkReconstruction_ChlamydomonasReinhardtii (WiFuchs/cvmax), a genome-scale metabolic model of Chlamydomonas reinhardtii: 16 reactions and 12 genes.

- beta-Carotene + O2 => 2 all-trans-Retinal in the chloroplast. beta-carotene 15,15'-monooxygenase (EC 1.13.11.63, 1.14.99.36), encoded by CRv4_Au5.s2.g8283.t1.
- Bathorhodopsin => Lumirhodopsin in the eyespot. bathorhodopsin isomerase (spontaneous), encoded by CRv4_Au5.s1.g1022.t1 or CRv4_Au5.s1.g1022.t2 or CRv4_Au5.s14.g5284.t1 or CRv4_Au5.s14.g5285.t1 or CRv4_Au5.s2.g8288.t1 or CRv4_Au5.s2.g8507.t1 or CRv4_Au5.s18.g7949.t1.
- Lumirhodopsin => Metarhodopsin in the eyespot. lumirhodopsin isomerase (spontaneous), encoded by CRv4_Au5.s1.g1022.t1 or CRv4_Au5.s1.g1022.t2 or CRv4_Au5.s14.g5284.t1 or CRv4_Au5.s14.g5285.t1 or CRv4_Au5.s2.g8288.t1 or CRv4_Au5.s2.g8507.t1 or CRv4_Au5.s18.g7949.t1.
- H2O + Metarhodopsin => 2 H+ + all-trans-Retinal in the eyespot. metarhodopsin hydrolase (spontaneous), encoded by CRv4_Au5.s1.g1022.t1 or CRv4_Au5.s1.g1022.t2 or CRv4_Au5.s14.g5284.t1 or CRv4_Au5.s14.g5285.t1 or CRv4_Au5.s2.g8288.t1 or CRv4_Au5.s2.g8507.t1 or CRv4_Au5.s18.g7949.t1.
- H+ + NADH + all-trans-Retinal <=> NAD+ + all-trans-Retinol in the eyespot. retinol:NAD oxidoreductase (EC 1.1.1.1, 1.1.1.105), no gene assigned.
- Acetyl-CoA + all-trans-Retinol => CoA + all-trans-Retinyl acetate in the eyespot. acetyl-CoA:retinol O-acyltransferase, encoded by CRv4_Au5.s1.g1886.t1 or CRv4_Au5.s12.g4218.t1 or CRv4_Au5.s3.g11242.t1.
- H2O + all-trans-Retinyl acetate => Acetate + H+ + 11-cis-Retinol in the eyespot. all-trans-retinyl ester isomerohydrolase (acetate-utilizing), encoded by CRv4_Au5.s2.g8283.t1.
- NAD+ + 11-cis-Retinol <=> H+ + NADH + 11-cis-Retinal in the eyespot. 11-cis-retinol:NAD oxidoreductase (EC 1.1.1.315), no gene assigned.
- NADP+ + 11-cis-Retinol <=> H+ + NADPH + 11-cis-Retinal in the eyespot. 11-cis-retinol: NADP oxidoreductase (EC 1.1.1.-), no gene assigned.
- 2 H+ + 11-cis-Retinal => H2O + Rhodopsin in the eyespot. rhodopsin retinyltransferase (spontaneous), encoded by CRv4_Au5.s1.g1022.t1 or CRv4_Au5.s1.g1022.t2 or CRv4_Au5.s14.g5284.t1 or CRv4_Au5.s14.g5285.t1 or CRv4_Au5.s2.g8288.t1 or CRv4_Au5.s2.g8507.t1 or CRv4_Au5.s18.g7949.t1.
- 1.6 photon (451 to 526 nm, blue/green) + Rhodopsin => Bathorhodopsin in the eyespot. rhodopsin photoisomerase (spontaneous, light-requiring), encoded by CRv4_Au5.s1.g1022.t1 or CRv4_Au5.s1.g1022.t2 or CRv4_Au5.s14.g5284.t1 or CRv4_Au5.s14.g5285.t1 or CRv4_Au5.s2.g8288.t1 or CRv4_Au5.s2.g8507.t1 or CRv4_Au5.s18.g7949.t1.
- Palmitoyl-CoA (n-C16:0CoA) + 11-cis-Retinol => CoA + 11-cis-Retinyl palmitate in the eyespot. palmitoyl-CoA:retinol O-acyltransferase (cis-retinol) (EC 2.3.1.76), encoded by CRv4_Au5.s1.g1886.t1 or CRv4_Au5.s12.g4218.t1 or CRv4_Au5.s3.g11242.t1.
- H+ + NADPH + all-trans-Retinol => all-trans-13,14-Dihydroretinol + NADP+ in the eyespot. retinol saturase, encoded by CRv4_Au5.s16.g6551.t1.
- H+ + NADPH + all-trans-Retinal <=> NADP+ + all-trans-Retinol in the eyespot. retinol: NADP oxidoreductase (EC 1.1.1.-, 1.1.1.300), no gene assigned.
- Palmitoyl-CoA (n-C16:0CoA) + all-trans-Retinol => CoA + all-trans-Retinyl palmitate in the eyespot. palmitoyl-CoA:retinol O-acyltransferase (trans-retinol) (EC 2.3.1.76), encoded by CRv4_Au5.s1.g1886.t1 or CRv4_Au5.s12.g4218.t1 or CRv4_Au5.s3.g11242.t1.
- H2O + all-trans-Retinyl palmitate => H+ + Hexadecanoate (n-C16:0) + 11-cis-Retinol in the eyespot. all-trans-retinyl ester isomerohydrolase (palmitate-utilizing), encoded by CRv4_Au5.s2.g8283.t1.

Subsystem: Retinol metabolism